One subsystem of miBC2022_Anaerotardibacter_muris_CLA_AA_M13-draft (thh32/MiMiC2), a genome-scale metabolic model of an organism or community that the file does not name: 20 reactions and 6 genes.

- NAD + Glycerol <=> H+ + NADH + D-Glyceraldehyde in the cytosol. Glycerol:NAD+ oxidoreductase (EC 1.1.1.21, 1.1.1.139), encoded by NODE_1_length_475860_cov_74.251346_313470_314249 or NODE_1_length_475860_cov_74.251346_74431_75231 or NODE_1_length_475860_cov_74.251346_69775_70548 or NODE_9_length_81827_cov_67.621713_72438_73238. KEGG R01036; MetaNetX MNXR95709.
- NAD + Retinol <=> H+ + NADH + Retinal in the cytosol. Retinol:NAD+ oxidoreductase (EC 1.1.1.105), encoded by NODE_1_length_475860_cov_74.251346_80471_81286. KEGG R02124; MetaNetX MNXR103439.
- O2 + H2O + Tryptamine => NH3 + H2O2 + Indoleacetaldehyde in the cytosol. Tryptamine:oxygen oxidoreductase(deaminating)(flavin-containing) (EC 1.4.3.4, 1.4.3.9), encoded by NODE_5_length_169996_cov_67.907809_17865_16783. KEGG R02173; MetaNetX MNXR104952.
- O2 + H2O + Tyramine => NH3 + H2O2 + 4-Hydroxyphenylacetaldehyde in the cytosol. Tyramine:oxygen oxidoreductase(deaminating)(flavin-containing) (EC 1.4.3.4, 1.4.3.9), encoded by NODE_5_length_169996_cov_67.907809_17865_16783. KEGG R02382; MetaNetX MNXR104996.
- O2 + H2O + Aminoacetone => NH3 + H2O2 + 2-Oxopropanal in the cytosol. Aminoacetone:oxygen oxidoreductase(deaminating)(flavin-containing) (EC 1.4.3.4, 1.4.3.9), encoded by NODE_5_length_169996_cov_67.907809_17865_16783. KEGG R02529; MetaNetX MNXR95149.
- O2 + H2O + Arterenol => NH3 + H2O2 + 3,4-Dihydroxymandelaldehyde in the cytosol. 4-[(1R)-2-Amino-1-hydroxyethyl]-1,2-benzenediol:oxygen oxidoreductase(deaminating)(flavin-containing) (EC 1.4.3.4, 1.4.3.9), encoded by NODE_5_length_169996_cov_67.907809_17865_16783. KEGG R02532; MetaNetX MNXR94988.
- O2 + H2O + Phenethylamine => NH3 + H2O2 + alpha-Tolualdehyde in the cytosol. Phenethylamine:oxygen oxidoreductase (deaminating) (EC 1.4.3.4, 1.4.3.9), encoded by NODE_5_length_169996_cov_67.907809_17865_16783. KEGG R02613; MetaNetX MNXR102461.
- O2 + H2O + Serotonin => NH3 + H2O2 + 5-Hydroxyindoleacetaldehyde in the cytosol. 5-Hydroxytryptamine:oxygen oxidoreductase(deaminating)(flavin-containing) (EC 1.4.3.4, 1.4.3.9), encoded by NODE_5_length_169996_cov_67.907809_17865_16783. KEGG R02908; MetaNetX MNXR95082.
- O2 + H2O + L-Adrenaline => H2O2 + Methanamine + 3,4-Dihydroxymandelaldehyde in the cytosol. 4-[(1R)-1-Hydroxy-2-(methylamino)ethyl]-1,2-benzenediol:oxygen oxidoreductase(deaminating)(flavin-containing) (EC 1.4.3.4, 1.4.3.9), encoded by NODE_5_length_169996_cov_67.907809_17865_16783. KEGG R02919; MetaNetX MNXR107825.
- O2 + H2O + N-Acetylputrescine => NH3 + H2O2 + N4-Acetylaminobutanal in the cytosol. N-Acetylputrescine:oxygen oxidoreductase(deaminating)(flavin-containing) (EC 1.4.3.4, 1.4.3.9), encoded by NODE_5_length_169996_cov_67.907809_17865_16783. KEGG R04025; MetaNetX MNXR95900.
- O2 + H2O + Dopamine => NH3 + H2O2 + Protocatechuatealdehyde in the cytosol. 4-(2-Aminoethyl)-1,2-benzenediol:oxygen oxidoreductase(deaminating)(flavin-containing) (EC 1.4.3.4, 1.4.3.9), encoded by NODE_5_length_169996_cov_67.907809_17865_16783. KEGG R04300; MetaNetX MNXR94989.
- O2 + H2O + 3-Methylhistamine => NH3 + H2O2 + Methylimidazoleacetaldehyde in the cytosol. N-Methylhistamine:oxygen oxidoreductase (deaminating) (copper-containing) (EC 1.4.3.4, 1.4.3.9), encoded by NODE_5_length_169996_cov_67.907809_17865_16783. KEGG R04674; MetaNetX MNXR109037.
- O2 + H2O + 3-Methoxytyramine => NH3 + H2O2 + 3-Methoxy-4-hydroxyphenylacetaldehyde in the cytosol. 3-Methoxytyramine:oxygen oxidoreductase (deaminating) (copper-containing) (EC 1.4.3.4, 1.4.3.9), encoded by NODE_5_length_169996_cov_67.907809_17865_16783. KEGG R04890; MetaNetX MNXR94931.
- O2 + H2O + L-Normetanephrine => NH3 + H2O2 + 3-Methoxy-4-hydroxyphenylglycolaldehyde in the cytosol. L-Normetanephrine:oxygen oxidoreductase (deaminating) (copper-containing) (EC 1.4.3.4, 1.4.3.9), encoded by NODE_5_length_169996_cov_67.907809_17865_16783. KEGG R04893; MetaNetX MNXR109198.
- O2 + H2O + L-Metanephrine => H2O2 + Methanamine + 3-Methoxy-4-hydroxyphenylglycolaldehyde in the cytosol. L-Metanephrine:oxygen oxidoreductase (deaminating) (flavin-containing) (EC 1.4.3.4, 1.4.3.9), encoded by NODE_5_length_169996_cov_67.907809_17865_16783. KEGG R04894; MetaNetX MNXR109199.
- O2 + 3-Hydroxykynurenamine => NH3 + H2O2 + Quinoline-4,8-diol in the cytosol. 3-Hydroxykynurenamine:oxygen oxidoreductase(deaminating)(flavin-containing) (EC 1.4.3.4, 1.4.3.9), encoded by NODE_5_length_169996_cov_67.907809_17865_16783. KEGG R04907; MetaNetX MNXR94907.
- O2 + 5-Hydroxykynurenamine => NH3 + H2O2 + Quinoline-4,6-diol in the cytosol. 5-Hydroxykynurenamine:oxygen oxidoreductase(deaminating)(flavin-containing) (EC 1.4.3.4, 1.4.3.9), encoded by NODE_5_length_169996_cov_67.907809_17865_16783.
- O2 + H2O + Didemethylcitalopram => NH3 + H2O2 + Citalopram aldehyde in the cytosol. didemethylcitalopram:oxygen oxidoreductase(deaminating)(flavin-containing) (EC 1.4.3.4, 1.4.3.9), encoded by NODE_5_length_169996_cov_67.907809_17865_16783. KEGG R08348; MetaNetX MNXR97217.
- O2 + H2O + Citalopram => H2O2 + Citalopram aldehyde + (CH3)2NH in the cytosol. Citalopram:oxygen oxidoreductase(deaminating)(flavin-containing) (EC 1.4.3.4, 1.4.3.9), encoded by NODE_5_length_169996_cov_67.907809_17865_16783. KEGG R08346; MetaNetX MNXR111897.
- O2 + H2O + Demethylcitalopram => H2O2 + Methanamine + Citalopram aldehyde in the cytosol. Demethylcitalopram:oxygen oxidoreductase(deaminating)(flavin-containing) (EC 1.4.3.4, 1.4.3.9), encoded by NODE_5_length_169996_cov_67.907809_17865_16783. KEGG R08347; MetaNetX MNXR111898.

Subsystem: noradrenaline and adrenaline degradation